A KEGG organism pathway
Organism: Serratia sp. NGAS9 (Prokaryotes > Bacteria > Enterobacteria > Serratia)
The steps and any description are KEGG's general ones. This genome's genes are matched to them by orthology.
Only part of this genome's gene assignments is listed here.

Reactions:
* UDP-N-acetyl-alpha-D-glucosamine => UDP-N-acetyl-3-(1-carboxyvinyl)-D-glucosamine. Phosphoenolpyruvate + UDP-N-acetyl-alpha-D-glucosamine <=> UDP-N-acetyl-3-(1-carboxyvinyl)-D-glucosamine + Orthophosphate (R00660, EC 2.5.1.7). Catalysed by UDP-N-acetylglucosamine 1-carboxyvinyltransferase: murA (GUC32_21465).
* UDP-N-acetyl-3-(1-carboxyvinyl)-D-glucosamine => UDP-N-acetylmuramate. UDP-N-acetylmuramate + NAD+ <=> UDP-N-acetyl-3-(1-carboxyvinyl)-D-glucosamine + NADH + H+ (R03191, EC 1.3.1.98). Catalysed by UDP-N-acetylmuramate dehydrogenase: murB (GUC32_01220).
* UDP-N-acetylmuramate => UDP-N-acetylmuramoyl-L-alanine. ATP + UDP-N-acetylmuramate + L-Alanine <=> ADP + Orthophosphate + UDP-N-acetylmuramoyl-L-alanine (R03193, EC 6.3.2.8). Catalysed by UDP-N-acetylmuramate--alanine ligase: murC (GUC32_03470).
* UDP-N-acetylmuramoyl-L-alanine => UDP-N-acetylmuramoyl-L-alanyl-D-glutamate. ATP + UDP-N-acetylmuramoyl-L-alanine + D-Glutamate <=> ADP + Orthophosphate + UDP-N-acetylmuramoyl-L-alanyl-D-glutamate (R02783, EC 6.3.2.9). Catalysed by UDP-N-acetylmuramoylalanine--D-glutamate ligase: murD (GUC32_03455).
* UDP-N-acetylmuramoyl-L-alanyl-gamma-D-glutamyl-L-lysine + D-Alanyl-D-alanine => UDPMurNAc(oyl-L-Ala-D-gamma-Glu-L-Lys-D-Ala-D-Ala). ATP + UDP-N-acetylmuramoyl-L-alanyl-gamma-D-glutamyl-L-lysine + D-Alanyl-D-alanine <=> ADP + Orthophosphate + UDPMurNAc(oyl-L-Ala-D-gamma-Glu-L-Lys-D-Ala-D-Ala) (R04573, EC 6.3.2.10). Catalysed by UDP-N-acetylmuramoyl-tripeptide--D-alanyl-D-alanine ligase: murF (GUC32_03445).
* UDPMurNAc(oyl-L-Ala-D-gamma-Glu-L-Lys-D-Ala-D-Ala) + di-trans,poly-cis-Undecaprenyl phosphate => MurAc(oyl-L-Ala-D-gamma-Glu-L-Lys-D-Ala-D-Ala)-diphospho-undecaprenol. UDPMurNAc(oyl-L-Ala-D-gamma-Glu-L-Lys-D-Ala-D-Ala) + di-trans,poly-cis-Undecaprenyl phosphate <=> UMP + MurAc(oyl-L-Ala-D-gamma-Glu-L-Lys-D-Ala-D-Ala)-diphospho-undecaprenol (R05629, EC 2.7.8.13). Catalysed by phospho-N-acetylmuramoyl-pentapeptide-transferase: mraY (GUC32_03450).
* MurAc(oyl-L-Ala-D-gamma-Glu-L-Lys-D-Ala-D-Ala)-diphospho-undecaprenol => Undecaprenyl-diphospho-N-acetylmuramoyl-(N-acetylglucosamine)-L-alanyl-gamma-D-glutamyl-L-lysyl-D-alanyl-D-alanine. MurAc(oyl-L-Ala-D-gamma-Glu-L-Lys-D-Ala-D-Ala)-diphospho-undecaprenol + UDP-N-acetyl-alpha-D-glucosamine <=> Undecaprenyl-diphospho-N-acetylmuramoyl-(N-acetylglucosamine)-L-alanyl-gamma-D-glutamyl-L-lysyl-D-alanyl-D-alanine + UDP (R05662, EC 2.4.1.227). Catalysed by UDP-N-acetylglucosamine--N-acetylmuramyl-(pentapeptide) pyrophosphoryl-undecaprenol N-acetylglucosamine transferase: murG (GUC32_03465).
* UDP-N-acetylmuramoyl-L-alanyl-D-glutamate => UDP-N-acetylmuramoyl-L-alanyl-gamma-D-glutamyl-meso-2,6-diaminopimelate. ATP + UDP-N-acetylmuramoyl-L-alanyl-D-glutamate + meso-2,6-Diaminoheptanedioate <=> ADP + Orthophosphate + UDP-N-acetylmuramoyl-L-alanyl-gamma-D-glutamyl-meso-2,6-diaminopimelate (R02788, EC 6.3.2.13). Catalysed by UDP-N-acetylmuramoyl-L-alanyl-D-glutamate--2,6-diaminopimelate ligase: murE (GUC32_03440).
* UDP-N-acetylmuramoyl-L-alanyl-gamma-D-glutamyl-meso-2,6-diaminopimelate + D-Alanyl-D-alanine => UDP-N-acetylmuramoyl-L-alanyl-D-glutamyl-6-carboxy-L-lysyl-D-alanyl-D-alanine. ATP + UDP-N-acetylmuramoyl-L-alanyl-gamma-D-glutamyl-meso-2,6-diaminopimelate + D-Alanyl-D-alanine <=> ADP + Orthophosphate + UDP-N-acetylmuramoyl-L-alanyl-D-glutamyl-6-carboxy-L-lysyl-D-alanyl-D-alanine (R04617, EC 6.3.2.10). Catalysed by UDP-N-acetylmuramoyl-tripeptide--D-alanyl-D-alanine ligase: murF.
* UDP-N-acetylmuramoyl-L-alanyl-D-glutamyl-6-carboxy-L-lysyl-D-alanyl-D-alanine + di-trans,poly-cis-Undecaprenyl phosphate => Undecaprenyl-diphospho-N-acetylmuramoyl-L-alanyl-D-glutamyl-meso-2,6-diaminopimeloyl-D-alanyl-D-alanine. UDP-N-acetylmuramoyl-L-alanyl-D-glutamyl-6-carboxy-L-lysyl-D-alanyl-D-alanine + di-trans,poly-cis-Undecaprenyl phosphate <=> UMP + Undecaprenyl-diphospho-N-acetylmuramoyl-L-alanyl-D-glutamyl-meso-2,6-diaminopimeloyl-D-alanyl-D-alanine (R05630, EC 2.7.8.13). Catalysed by phospho-N-acetylmuramoyl-pentapeptide-transferase: mraY.
* Undecaprenyl-diphospho-N-acetylmuramoyl-L-alanyl-D-glutamyl-meso-2,6-diaminopimeloyl-D-alanyl-D-alanine => Undecaprenyl-diphospho-N-acetylmuramoyl-(N-acetylglucosamine)-L-alanyl-D-glutamyl-meso-2,6-diaminopimeloyl-D-alanyl-D-alanine. Undecaprenyl-diphospho-N-acetylmuramoyl-L-alanyl-D-glutamyl-meso-2,6-diaminopimeloyl-D-alanyl-D-alanine + UDP-N-acetyl-alpha-D-glucosamine <=> Undecaprenyl-diphospho-N-acetylmuramoyl-(N-acetylglucosamine)-L-alanyl-D-glutamyl-meso-2,6-diaminopimeloyl-D-alanyl-D-alanine + UDP (R05032, EC 2.4.1.227). Catalysed by UDP-N-acetylglucosamine--N-acetylmuramyl-(pentapeptide) pyrophosphoryl-undecaprenol N-acetylglucosamine transferase: murG.
* UDP-N-acetyl-3-(1-carboxyvinyl)-D-glucosamine => UDP-N-acetylmuramate. UDP-N-acetylmuramate + NADP+ <=> UDP-N-acetyl-3-(1-carboxyvinyl)-D-glucosamine + NADPH + H+ (R03192, EC 1.3.1.98). Catalysed by UDP-N-acetylmuramate dehydrogenase: murB.
* trans,trans-Farnesyl diphosphate => di-trans,poly-cis-Undecaprenyl diphosphate. trans,trans-Farnesyl diphosphate + 8 Isopentenyl diphosphate <=> di-trans,poly-cis-Undecaprenyl diphosphate + 8 Diphosphate (R06447, EC 2.5.1.31). Catalysed by undecaprenyl diphosphate synthase: ispU (GUC32_19420).
* di-trans,poly-cis-Undecaprenyl diphosphate => di-trans,poly-cis-Undecaprenyl phosphate. di-trans,poly-cis-Undecaprenyl diphosphate + H2O <=> di-trans,poly-cis-Undecaprenyl phosphate + Orthophosphate (R05627, EC 3.6.1.27). Catalysed by undecaprenyl-diphosphatase: ybjG (GUC32_07840).

Other genes on the map:
* ftsI (GUC32_03435): peptidoglycan glycosyltransferase FtsI [K03587; EC 3.4.16.4]
* ftsW (GUC32_03460): peptidoglycan glycosyltransferase [K03588; EC 2.4.99.28]
* mtgA (GUC32_21390): peptidoglycan glycosyltransferase [K03814; EC 2.4.99.28]
* mrcB (GUC32_20485): penicillin-binding protein 1B [K05365; EC 2.4.99.28, 3.4.16.4]
* mrcA (GUC32_22820): penicillin-binding protein 1A [K05366; EC 2.4.99.28, 3.4.16.4]
* pbpC (GUC32_19480): penicillin-binding protein 1C [K05367; EC 2.4.99.28]
* mrdB (GUC32_05325): peptidoglycan glycosyltransferase [K05837; EC 2.4.99.28]

The pathway described above: Peptidoglycan biosynthesis - Serratia sp. NGAS9
KEGG pathway sern00550
Class: Metabolism > Glycan biosynthesis and metabolism

Peptidoglycan is a macromolecule made of long aminosugar strands cross-linked by short peptides. It forms the cell wall in bacteria surrounding the cytoplasmic membrane. The glycan strands are typically comprised of repeating N-acetylglucosamine (GlcNAc) and N-acetylmuramic acid (MurNAc) disaccharides. Each MurNAc is linked to a peptide of three to five amino acid residues. Disaccharide subunits are first assembled on the cytoplasmic side of the bacterial membrane on a polyisoprenoid anchor (lipid I and II). Polymerization of disaccharide subunits by transglycosylases and cross-linking of glycan strands by transpeptidases occur on the other side of the membrane. Bacterial cell wall biosynthesis inhibitors form a major class of antibiotics.
